Gut microbiome atlas model msp_0091: Retinol metabolism
Organism: Prevotella sp. CAG:604 (metagenomic species pangenome msp_0091)
6 reactions.
The model file names no subsystems; reactions are grouped by the subsystem or pathway that their identifiers have in BiGG, VMH, KEGG or MetaCyc, so a group may be only a fragment of its pathway.

- NADH + H+ + Retinal -> NAD + Retinol in the cytosol. Retinol:NAD+ oxidoreductase (EC 1.1.1.105, 1.1.1.1), no gene assigned.
- NADPH + H+ + Retinal -> NADP + Retinol in the cytosol. retinol: NADP+ oxidoreductase (EC 1.1.1.-, 1.1.1.300), no gene assigned.
- NADP + 9-cis-Retinol <-> NADPH + H+ + 9-cis-Retinal in the cytosol. rxn11894 (EC 1.1.1.-), no gene assigned.
- NADPH + O2 + H+ + Tretin M -> H2O + NADP + all-trans-18-Hydroxyretinoic acid in the cytosol. rxn11900 (EC 1.14.14.1), no gene assigned.
- NADPH + O2 + H+ + Tretin M -> H2O + NADP + all-trans-5,6-Epoxyretinoic acid in the cytosol. rxn11901 (EC 1.14.14.1), no gene assigned.
- NADPH + O2 + H+ + Tretin M -> H2O + NADP + all-trans-4-Hydroxyretinoic acid in the cytosol. rxn11902 (EC 1.14.14.1), no gene assigned.